Cysteine and methionine metabolism in Acholeplasma laidlawii PG-8A
Subsystem of KBase model GCF_000018785.1, a genome-scale metabolic model of Acholeplasma laidlawii PG-8A. It holds 9 reactions and 3 genes.
The model file names no subsystems; reactions are grouped by the subsystem or pathway that their identifiers have in BiGG, VMH, KEGG or MetaCyc, so a group may be only a fragment of its pathway.

1. Methylthioadenosine methylthioribohydrolase, EC 3.2.2.16, 3.2.2.9
   H2O + 5-Methylthioadenosine <-> Adenine + 5-Methylthio-D-ribose  (cytosol)
   Genes: mtnN

2. S-Adenosyl-L-homocysteine homocysteinylribohydrolase, EC 3.2.2.9
   H2O + S-Adenosyl-homocysteine <-> Adenine + S-Ribosylhomocysteine  (cytosol)
   Genes: mtnN

3. S-Adenosyl-L-homocysteine hydrolase, EC 3.3.1.1
   H2O + S-Adenosyl-homocysteine -> Homocysteine + Adenosine  (cytosol)

4. 5-Methyltetrahydrofolate:L-homocysteine S-methyltransferase, EC 2.1.1.13
   Homocysteine + 5-Methyltetrahydrofolate -> L-Methionine + Tetrahydrofolate  (cytosol)

5. ATP:L-methionine S-adenosyltransferase, EC 2.5.1.6
   H2O + ATP + L-Methionine -> Phosphate + PPi + S-Adenosyl-L-methionine + H+  (cytosol)
   Genes: metK and metK

6. L-methionine:oxidized-thioredoxin S-oxidoreductase, EC 1.8.4.13, 1.8.4.14
   H2O + L-Methionine + trdox <-> L-Methionine S-oxide + trdrd  (cytosol)
   Genes: msrA

7. Acetyl-CoA:L-homoserine O-acetyltransferase, EC 2.3.1.31
   Acetyl-CoA + L-Homoserine -> CoA + O-Acetyl-L-homoserine  (cytosol)

8. O-acetyl-L-homoserine:hydrogen sulfide S-(3-amino-3-carboxypropyl)transferase, EC 2.5.1.49, 4.2.99.10
   H2S + O-Acetyl-L-homoserine -> Acetate + Homocysteine  (cytosol)

9. L-Cysteine hydrogen-sulfide-lyase (deaminating; pyruvate-forming), EC 4.1.99.1, 4.4.1.1, 4.4.1.28
   NH3 + Pyruvate + H+ + H2S -> H2O + L-Cysteine  (cytosol)

Genes: mtnN, metK, msrA